One subsystem of Gut microbiome atlas model msp_0263, a genome-scale metabolic model of Bifidobacterium adolescentis (metagenomic species pangenome msp_0263): 16 reactions.
The model file names no subsystems; reactions are grouped by the subsystem or pathway that their identifiers have in BiGG, VMH, KEGG or MetaCyc, so a group may be only a fragment of its pathway.

- 2 NAD + CoA + Mevalonic acid ⇌ 2 NADH + 2 H+ + HMG-CoA in the cytosol. (R)-Mevalonate:NAD+ oxidoreductase (CoA-acetylating) (EC 1.1.1.88), no gene assigned.
- ATP + 5-phosphomevalonate ⇌ ADP + 5-diphosphomevalonate in the cytosol. ATP:(R)-5-phosphomevalonate phosphotransferase (EC 2.7.4.2), no gene assigned.
- ATP + 5-diphosphomevalonate → ADP + Phosphate + CO2 + Isopentenyldiphosphate in the cytosol. ATP:(R)-5-diphosphomevalonate carboxy-lyase (dehydrating) (EC 4.1.1.33), no gene assigned.
- Isopentenyldiphosphate ⇌ DMAPP in the cytosol. Isopentenyl-diphosphate delta3-delta2-isomerase (EC 5.3.3.2), no gene assigned.
- Isopentenyldiphosphate + DMAPP → PPi + Geranyldiphosphate in the cytosol. Dimethylallyl-diphosphate:isopentenyl-diphosphate (EC 2.5.1.1, 2.5.1.10, 2.5.1.29), no gene assigned.
- Isopentenyldiphosphate + Geranyldiphosphate → PPi + Farnesyldiphosphate in the cytosol. Geranyl-diphosphate:isopentenyl-diphosphate geranyltrans-transferase (EC 2.5.1.1, 2.5.1.10, 2.5.1.29), no gene assigned.
- Isopentenyldiphosphate + Farnesyldiphosphate → PPi + Geranylgeranyl diphosphate in the cytosol. trans,trans-Farnesyl-diphosphate:isopentenyl-diphosphate (EC 2.5.1.29), no gene assigned.
- 7 Isopentenyldiphosphate + Farnesyldiphosphate → 7 PPi + all trans Decaprenyl diphosphate in the cytosol. decaprenyl synthase (EC 2.5.1.91), no gene assigned.
- 7 Isopentenyldiphosphate + trans,trans,cis-Geranylgeranyl diphosphate → 7 PPi + Bactoprenyl diphosphate in the cytosol. di-trans,poly-cis-Decaprenyl-diphosphate:isopentenyl-diphosphate (EC 2.5.1.31), no gene assigned.
- CTP + 2-C-methyl-D-erythritol4-phosphate ⇌ PPi + 4--cytidine5-diphospho-2-C-methyl-D-erythritol in the cytosol. CTP: 2-C-Methyl-D-erythritol 4-phosphate cytidylyltransferase (EC 2.7.7.60), no gene assigned.
- ATP + 4--cytidine5-diphospho-2-C-methyl-D-erythritol ⇌ ADP + 2-phospho-4--cytidine5-diphospho-2-C-methyl-D-erythritol in the cytosol. ATP: 4-(Cytidine 5'-diphospho)-2-C-methyl-D-erythritol (EC 2.7.1.148), no gene assigned.
- CMP + 2-C-methyl-D-erythritol2-4-cyclodiphosphate → 2-phospho-4--cytidine5-diphospho-2-C-methyl-D-erythritol in the cytosol. 2-Phospho-4-(cytidine 5'-diphospho)-2-C-methyl-D-erythritol (EC 4.6.1.12), no gene assigned.
- NADP + 2-C-methyl-D-erythritol4-phosphate ⇌ NADPH + H+ + 1-deoxy-D-xylulose5-phosphate in the cytosol. 1-Deoxy-D-xylulose-5-phosphate isomeroreductase (EC 1.1.1.267), no gene assigned.
- 2-C-methyl-D-erythritol2-4-cyclodiphosphate + 2 Reducedferredoxin ⇌ H2O + 1-Hydroxy-2-methyl-2-butenyl 4-diphosphate + 2 Oxidizedferredoxin in the cytosol. (E)-4-hydroxy-3-methylbut-2-en-1-yl-diphosphate:oxidized ferredoxinoxidoreductase (hydrating) (EC 1.17.7.1), no gene assigned.
- NADPH + H+ + 1-Hydroxy-2-methyl-2-butenyl 4-diphosphate → H2O + NADP + Isopentenyldiphosphate in the cytosol. isopentenyl-diphosphate:NAD(P)+ oxidoreductase (EC 1.17.1.2), no gene assigned.
- NADH + H+ + 1-Hydroxy-2-methyl-2-butenyl 4-diphosphate → H2O + NAD + DMAPP in the cytosol. 1-hydroxy-2-methyl-2-(E)-butenyl 4-diphosphate reductase (dmpp) (EC 1.17.1.2), no gene assigned.

Subsystem: Terpenoid backbone biosynthesis